# De Novo Triacylglycerol Biosynthesis TG(20:0/i-14:0/10:0) (SMP0159860)

Organism: Bos taurus
Category: Metabolite Pathway / Metabolic
Propagated by homology from SMP0034128

## Description
A triglyceride (TG, triacylglycerol, TAG, or triacylglyceride) is an ester derived from glycerol and three fatty acids. Triglycerides are the main constituents of body fat in humans and other animals, as well as vegetable fat. They are also present in the blood to enable the bidirectional transference of adipose fat and blood glucose from the liver, and are a major component of human skin oils. (Wikipedia) De novo biosynthesis of triglycerides is also known as the phosphatidic acid pathway, and it is mainly associated with the liver and adipose tissue. All membrane-localized enzymes are coloured dark green in the image. First, dihydroxyacetone phosphate (or glycerone phosphate) from glycolysis is used by the cytosolic enzyme glycerol-3-phosphate dehydrogenase [NAD(+)] to synthesize sn-glycerol 3-phosphate. Second, the mitochondrial outer membrane enzyme glycerol-3-phosphate acyltransferase esterifies an acyl-group to the sn-1 position of sn-glycerol 3-phosphate to form 1-acyl-sn-glycerol 3-phosphate (lysophosphatidic acid or LPA). The next three steps are localized to the endoplasmic reticulum membrane. The enzyme 1-acyl-sn-glycerol-3-phosphate acyltransferase converts LPA into phosphatidic acid (1,2-diacyl-sn-glycerol 3-phosphate) by esterifying an acyl-group to the sn-2 position of the glycerol backbone. Next, magnesium-dependent phosphatidate phosphatase catalyzes the conversion of phosphatidic acid into diacylglycerol. Last, the enzyme diacylglycerol O-acyltransferase synthesizes triacylglycerol from diacylglycerol and a fatty acyl-CoA.

## Proteins
Glycerol-3-phosphate dehydrogenase [NAD(+)], cytoplasmic (GPD1, Q5EA88)

## Metabolites
Coenzyme A; Decanoyl-CoA; DG(20:0/i-14:0/0:0); Dihydroxyacetone phosphate; Eicosanoyl-CoA; Glycerol 3-phosphate; Hydrogen Ion; Isotetradecanoyl-CoA; LysoPA(20:0/0:0); NAD; NADH; PA(20:0/i-14:0); Phosphate; TG(20:0/i-14:0/10:0); Water

## Reactions among these elements
1. Dihydroxyacetone phosphate + NADH => Glycerol 3-phosphate + NAD; catalysed by Glycerol-3-phosphate dehydrogenase [NAD(+)], cytoplasmic (GPD1)
2. Eicosanoyl-CoA + Glycerol 3-phosphate => Coenzyme A + LysoPA(20:0/0:0); catalysed by Glycerol-3-phosphate acyltransferase (GNPAT)
3. LysoPA(20:0/0:0) + Isotetradecanoyl-CoA => Coenzyme A + PA(20:0/i-14:0); catalysed by 1-Acyl-sn-glycerol-3-phosphate acyltransferase (AGPAT1)
4. PA(20:0/i-14:0) + Water => DG(20:0/i-14:0/0:0) + Phosphate; catalysed by Phosphatidate phosphatase
5. DG(20:0/i-14:0/0:0) + Decanoyl-CoA => TG(20:0/i-14:0/10:0) + Coenzyme A; catalysed by Diacylglycerol O-acyltransferase

## References
PMID 16305752, PMID 16276094, PMID 11860120, PMID 19393038, PMID 11827942, PMID 12077321